Pathway: Metabolic pathways - Chryseobacterium lactis (part 5 of 6)
KEGG pathway clac01100
Organism: Chryseobacterium lactis (Prokaryotes > Bacteria > Bacteroidota > Chryseobacterium)
Derived from the reference map by orthology, which does not show that the pathway is active here.

[Further reactions]
- (4R)-4-Hydroxy-2-oxoglutarate <=> L-erythro-4-Hydroxyglutamate. L-erythro-4-Hydroxyglutamate + 2-Oxoglutarate <=> (4R)-4-Hydroxy-2-oxoglutarate + L-Glutamate (R05052, EC 2.6.1.1). Catalysed by aspartate aminotransferase: EG342_01025, EG342_16315, EG342_18755.
- L-erythro-4-Hydroxyglutamate <=> L-1-Pyrroline-3-hydroxy-5-carboxylate. L-1-Pyrroline-3-hydroxy-5-carboxylate + NAD+ + 2 H2O <=> L-erythro-4-Hydroxyglutamate + NADH + H+ (R04444, EC 1.2.1.88). Catalysed by 1-pyrroline-5-carboxylate dehydrogenase: pruA.
- L-erythro-4-Hydroxyglutamate <=> L-1-Pyrroline-3-hydroxy-5-carboxylate. L-1-Pyrroline-3-hydroxy-5-carboxylate + NADP+ + 2 H2O <=> L-erythro-4-Hydroxyglutamate + NADPH + H+ (R04445, EC 1.2.1.88). Catalysed by 1-pyrroline-5-carboxylate dehydrogenase: pruA.
- L-erythro-4-Hydroxyglutamate <=> L-4-Hydroxyglutamate semialdehyde. L-erythro-4-Hydroxyglutamate + NADH + H+ <=> L-4-Hydroxyglutamate semialdehyde + NAD+ + H2O (R05051, EC 1.2.1.88). Catalysed by 1-pyrroline-5-carboxylate dehydrogenase: pruA.
- Glycine <=> L-2-Amino-3-oxobutanoic acid. Acetyl-CoA + Glycine <=> CoA + L-2-Amino-3-oxobutanoic acid (R00371, EC 2.3.1.29). Catalysed by glycine C-acetyltransferase: kbl (EG342_13980), EG342_16120, EG342_18660.
- Glycine <=> L-Threonine. L-Threonine <=> Glycine + Acetaldehyde (R00751, EC 4.1.2.48). Catalysed by threonine aldolase: EG342_18545.
- Acetate <=> Acetyl adenylate. ATP + Acetate <=> Diphosphate + Acetyl adenylate (R00316, EC 6.2.1.1). Catalysed by acetyl-CoA synthetase: acs.
- Acetyl adenylate <=> Acetyl-CoA. Acetyl adenylate + CoA <=> AMP + Acetyl-CoA (R00236, EC 6.2.1.1). Catalysed by acetyl-CoA synthetase: acs.
- Acetaldehyde <=> Acetate. Acetaldehyde + NAD+ + H2O <=> Acetate + NADH + H+ (R00710, EC 1.2.1.3). Catalysed by aldehyde dehydrogenase (NAD+): EG342_02515, EG342_18010, EG342_19205, EG342_23430.
- Acetaldehyde <=> Acetate. Acetaldehyde + NADP+ + H2O <=> Acetate + NADPH + H+ (R00711, EC 1.2.1.-). Catalysed by aldehyde dehydrogenase: EG342_24245.
- alpha-D-Ribose 1,2-cyclic phosphate 5-phosphate <=> D-Ribose 1,5-bisphosphate. alpha-D-Ribose 1,2-cyclic phosphate 5-phosphate + H2O <=> D-Ribose 1,5-bisphosphate (R10205, EC 3.1.4.55). Catalysed by phosphoribosyl 1,2-cyclic phosphate phosphodiesterase: EG342_13070.
- Pyruvate <=> Acetyl-CoA. Pyruvate + CoA + NAD+ <=> Acetyl-CoA + CO2 + NADH + H+ (R00209, EC 1.2.1.104). Catalysed by pyruvate dehydrogenase E1 component subunit alpha: pdhA (EG342_16650); pyruvate dehydrogenase E1 component subunit beta: EG342_00585; dihydrolipoyl dehydrogenase: lpdA; pyruvate dehydrogenase E2 component (dihydrolipoyllysine-residue acetyltransferase): EG342_16655.
- Pyruvate <=> L-Cysteine. L-Cysteine + H2O <=> Hydrogen sulfide + Pyruvate + Ammonia (R00782, EC 4.4.1.1, 4.4.1.13). Catalysed by cystathionine gamma-lyase: EG342_24545; cysteine-S-conjugate beta-lyase: EG342_21845.
- L-Cystine <=> Thiocysteine. L-Cystine + H2O <=> Pyruvate + Ammonia + Thiocysteine (R02408, EC 4.4.1.1, 4.4.1.13). Catalysed by cystathionine gamma-lyase: EG342_24545; cysteine-S-conjugate beta-lyase: EG342_21845.
- L-Cysteate <=> 3-Sulfopyruvate. L-Cysteate + 2-Oxoglutarate <=> 3-Sulfopyruvate + L-Glutamate (R02433, EC 2.6.1.1). Catalysed by aspartate aminotransferase: EG342_01025, EG342_16315, EG342_18755.
- D-Alanine <=> D-Alanyl-D-alanine. ATP + 2 D-Alanine <=> ADP + Orthophosphate + D-Alanyl-D-alanine (R01150, EC 6.3.2.4). Catalysed by D-alanine-D-alanine ligase: EG342_09245.
- Pyruvate <=> Mercaptopyruvate. Mercaptopyruvate + Thioredoxin <=> Hydrogen sulfide + Pyruvate + Thioredoxin disulfide (R03105, EC 2.8.1.2). Catalysed by thiosulfate/3-mercaptopyruvate sulfurtransferase: EG342_05980.
- Pyruvate <=> Acetate. Pyruvate + Ubiquinone + H2O <=> Acetate + Ubiquinol + CO2 (R03145, EC 1.2.5.1). Catalysed by pyruvate dehydrogenase (quinone): EG342_04335.
- 3-Sulfinylpyruvate <=> 3-Sulfino-L-alanine. 3-Sulfino-L-alanine + 2-Oxoglutarate <=> 3-Sulfinylpyruvate + L-Glutamate (R02619, EC 2.6.1.1). Catalysed by aspartate aminotransferase: EG342_01025, EG342_16315, EG342_18755.
- L-Cysteine + [Enzyme]-cysteine <=> [Enzyme]-S-sulfanylcysteine. [Enzyme]-cysteine + L-Cysteine <=> [Enzyme]-S-sulfanylcysteine + L-Alanine (R07460, EC 2.8.1.7). Catalysed by cysteine desulfurase: EG342_12670.
- Mercaptopyruvate <=> L-Cysteine. L-Cysteine + 2-Oxoglutarate <=> Mercaptopyruvate + Glutamate (R00896, EC 2.6.1.1). Catalysed by aspartate aminotransferase: EG342_01025, EG342_16315, EG342_18755.
- Methylglyoxal <=> Hydroxyacetone. Methylglyoxal + NADPH + H+ <=> Hydroxyacetone + NADP+ (R02528, EC 1.1.1.-). Catalysed by NADP-dependent alcohol dehydrogenase: EG342_14660.
- Phosphoenolpyruvate <=> Pyruvate. Nucleoside triphosphate + Pyruvate <=> NDP + Phosphoenolpyruvate (R02320, EC 2.7.1.40). Catalysed by pyruvate kinase: pyk.
- Oxaloacetate <=> L-Aspartate. L-Aspartate + H2O + Oxygen <=> Oxaloacetate + Ammonia + Hydrogen peroxide (R00357, EC 1.4.3.16). Catalysed by L-aspartate oxidase: nadB.
- Glyoxylate <=> Glycolate. Glycolate + NAD+ <=> Glyoxylate + NADH + H+ (R00717, EC 1.1.1.26). Catalysed by glyoxylate reductase: EG342_21190.
- 2-Oxoglutarate <=> Succinyl-CoA. 2-Oxoglutarate + CoA + NAD+ <=> Succinyl-CoA + CO2 + NADH + H+ (R08549, EC 1.2.1.105). Catalysed by 2-oxoglutarate dehydrogenase E1 component: EG342_19240; dihydrolipoyl dehydrogenase: lpdA; 2-oxoglutarate dehydrogenase E2 component (dihydrolipoamide succinyltransferase): EG342_19140, odhB.
- D-Glutamate <=> D-Glutamine. D-Glutamine + H2O <=> D-Glutamate + Ammonia (R01579, EC 3.5.1.2). Catalysed by glutaminase: glsA.
- (S)-3-Hydroxyisobutyrate <=> (S)-Methylmalonate semialdehyde. (S)-3-Hydroxyisobutyrate + NAD+ <=> (S)-Methylmalonate semialdehyde + NADH + H+ (R05066, EC 1.1.1.31). Catalysed by 3-hydroxyisobutyrate dehydrogenase: mmsB (EG342_18310).
- (S)-Methylmalonate semialdehyde <=> Propanoyl-CoA. (S)-Methylmalonate semialdehyde + CoA + NAD+ <=> Propanoyl-CoA + CO2 + NADH + H+ (R00935, EC 1.2.1.27). Catalysed by malonate-semialdehyde dehydrogenase (acetylating) / methylmalonate-semialdehyde dehydrogenase: EG342_09290, EG342_18295.
- (S)-Methylmalonate semialdehyde <=> Methylmalonate. (S)-Methylmalonate semialdehyde + NAD+ + H2O <=> Methylmalonate + NADH + H+ (R03869, EC 1.2.1.3). Catalysed by aldehyde dehydrogenase (NAD+): EG342_02515, EG342_18010, EG342_19205, EG342_23430.
- D-Phenylalanine <=> Phenylpyruvate. D-Phenylalanine + H2O + Quinone <=> Phenylpyruvate + Ammonia + Hydroquinone (R01374, EC 1.4.5.1). Catalysed by D-amino-acid dehydrogenase: EG342_18095.
- Phenylpyruvate <=> 2-Hydroxyphenylacetate. Phenylpyruvate + Oxygen <=> 2-Hydroxyphenylacetate + CO2 (R01372, EC 1.13.11.27). Catalysed by 4-hydroxyphenylpyruvate dioxygenase: hppD.
- L-Phenylalanine <=> 2-Phenylacetamide. L-Phenylalanine + Oxygen <=> 2-Phenylacetamide + CO2 (R00698, EC 1.11.1.21). Catalysed by catalase-peroxidase: katG (EG342_00915).
- Mandelonitrile <=> Prunasin. Prunasin + H2O <=> Mandelonitrile + D-Glucose (R02558, EC 3.2.1.21). Catalysed by beta-glucosidase: bglX (EG342_16405), bglX (EG342_21360), EG342_22505.
- Prunasin <=> Amygdalin. Prunasin + D-Glucose <=> Amygdalin + H2O (R02985, EC 3.2.1.21). Catalysed by beta-glucosidase: bglX, EG342_22505.
- Quercetin <=> Isoquercitrin. Isoquercitrin + H2O <=> Quercetin + beta-D-Glucose (R13065, EC 3.2.1.21). Catalysed by beta-glucosidase: bglX, EG342_22505.
- 4-Coumaryl alcohol <=> p-Hydroxyphenyl lignin (R04007, EC 1.11.1.21). Catalysed by catalase-peroxidase: katG.
- Coniferyl alcohol <=> Guaiacyl lignin (R02596, EC 1.11.1.21). Catalysed by catalase-peroxidase: katG.
- Sinapyl alcohol <=> Syringyl lignin (R03919, EC 1.11.1.21). Catalysed by catalase-peroxidase: katG.
- Itaconate <=> Itaconyl-CoA. ATP + Itaconate + CoA <=> ADP + Orthophosphate + Itaconyl-CoA (R02404, EC 6.2.1.5). Catalysed by succinyl-CoA synthetase alpha subunit: sucD; succinyl-CoA synthetase beta subunit: EG342_01470.
- 2-Deoxy-5-keto-D-gluconic acid 6-phosphate <=> 2-Deoxy-5-keto-D-gluconic acid. 2-Deoxy-5-keto-D-gluconic acid + ATP <=> 2-Deoxy-5-keto-D-gluconic acid 6-phosphate + ADP (R05661, EC 2.7.1.92). Catalysed by 5-dehydro-2-deoxygluconokinase: iolC (EG342_09300).
- GTP <=> Guanosine 3'-diphosphate 5'-triphosphate. ATP + GTP <=> AMP + Guanosine 3'-diphosphate 5'-triphosphate (R00429, EC 2.7.6.5). Catalysed by GTP diphosphokinase / guanosine-3',5'-bis(diphosphate) 3'-diphosphatase: EG342_14840.
- Guanosine 3'-diphosphate 5'-triphosphate <=> Guanosine 3',5'-bis(diphosphate). Guanosine 3'-diphosphate 5'-triphosphate + H2O <=> Guanosine 3',5'-bis(diphosphate) + Orthophosphate (R03409, EC 3.6.1.11, 3.6.1.40). Catalysed by exopolyphosphatase / guanosine-5'-triphosphate,3'-diphosphate pyrophosphatase: EG342_24850.
- Guanosine 3',5'-bis(diphosphate) <=> GDP. Guanosine 3',5'-bis(diphosphate) + H2O <=> GDP + Diphosphate (R00336, EC 3.1.7.2). Catalysed by GTP diphosphokinase / guanosine-3',5'-bis(diphosphate) 3'-diphosphatase: EG342_14840.
- GDP <=> GTP. GTP + Pyruvate <=> GDP + Phosphoenolpyruvate (R00430, EC 2.7.1.40). Catalysed by pyruvate kinase: pyk.
- Guanine <=> GMP. GMP + Diphosphate <=> Guanine + 5-Phospho-alpha-D-ribose 1-diphosphate (R01229, EC 2.4.2.8). Catalysed by hypoxanthine phosphoribosyltransferase: EG342_12565.
- Xanthine <=> Xanthosine 5'-phosphate. Xanthosine 5'-phosphate + Diphosphate <=> Xanthine + 5-Phospho-alpha-D-ribose 1-diphosphate (R02142, EC 2.4.2.8). Catalysed by hypoxanthine phosphoribosyltransferase: EG342_12565.
- Xanthosine 5'-phosphate <=> Xanthosine. Xanthosine 5'-phosphate + H2O <=> Xanthosine + Orthophosphate (R02719, EC 3.1.3.5). Catalysed by 5'-nucleotidase: EG342_01430, EG342_10625; 5'/3'-nucleotidase: surE.
- Xanthosine <=> Xanthine. Xanthosine + Orthophosphate <=> Xanthine + alpha-D-Ribose 1-phosphate (R02297, EC 2.4.2.1). Catalysed by purine-nucleoside phosphorylase: EG342_02110; purine-nucleoside phosphorylase: deoD.
- dGTP <=> dGMP. dGTP + H2O <=> dGMP + Diphosphate (R01855, EC 3.6.1.-). Catalysed by XTP/dITP diphosphohydrolase: rdgB (EG342_13680).
- dGTP <=> Deoxyguanosine. dGTP + H2O <=> Deoxyguanosine + Triphosphate (R01856, EC 3.1.5.1). Catalysed by dGTPase: EG342_20840.
- Deoxyguanosine <=> dGMP. dGMP + H2O <=> Deoxyguanosine + Orthophosphate (R01968, EC 3.1.3.5). Catalysed by 5'-nucleotidase: EG342_01430, EG342_10625; 5'/3'-nucleotidase: surE.
- Deoxyguanosine <=> Guanine. Deoxyguanosine + Orthophosphate <=> Guanine + 2-Deoxy-D-ribose 1-phosphate (R01969, EC 2.4.2.1). Catalysed by purine-nucleoside phosphorylase: EG342_02110; purine-nucleoside phosphorylase: deoD.
- Dihydrofolate <=> Folate. Dihydrofolate + NAD+ <=> Folate + NADH + H+ (R02235, EC 1.5.1.3). Catalysed by dihydrofolate reductase: EG342_09215.
- Folate <=> Tetrahydrofolate. Tetrahydrofolate + 2 NAD+ <=> Folate + 2 NADH + 2 H+ (R00937, EC 1.5.1.3). Catalysed by dihydrofolate reductase: EG342_09215.
- Folinic acid <=> 5,10-Methenyltetrahydrofolate. ATP + Folinic acid + H+ <=> ADP + Orthophosphate + 5,10-Methenyltetrahydrofolate (R02301, EC 6.3.3.2). Catalysed by 5-formyltetrahydrofolate cyclo-ligase: EG342_07710.
- Tetrahydrofolate <=> 10-Formyltetrahydrofolate. L-Methionyl-tRNA + 10-Formyltetrahydrofolate <=> Tetrahydrofolate + N-Formylmethionyl-tRNA (R03940, EC 2.1.2.9). Catalysed by methionyl-tRNA formyltransferase: EG342_01125.
- Tetrahydrofolate <=> 5,10-Methenyltetrahydrofolate. 5'-Phosphoribosylglycinamide + 5,10-Methenyltetrahydrofolate + H2O <=> 5'-Phosphoribosyl-N-formylglycinamide + Tetrahydrofolate (R04326, EC 2.1.2.2). Catalysed by phosphoribosylglycinamide formyltransferase 1: purN.
- Folate <=> Tetrahydrofolate. Tetrahydrofolate + 2 NADP+ <=> Folate + 2 NADPH + 2 H+ (R00940, EC 1.5.1.3). Catalysed by dihydrofolate reductase: EG342_09215.
- Dihydrofolate <=> Folate. Dihydrofolate + NADP+ <=> Folate + NADPH + H+ (R02236, EC 1.5.1.3). Catalysed by dihydrofolate reductase: EG342_09215.
- Thiosulfate <=> Sulfite. Thiosulfate + Cyanide ion <=> Sulfite + Thiocyanate (R01931, EC 2.8.1.1). Catalysed by thiosulfate/3-mercaptopyruvate sulfurtransferase: EG342_05980; thiosulfate sulfurtransferase: EG342_04360, EG342_12930.
- Adenosine <=> Adenine. Adenosine + Orthophosphate <=> Adenine + alpha-D-Ribose 1-phosphate (R01561, EC 2.4.2.1). Catalysed by purine-nucleoside phosphorylase: EG342_02110; purine-nucleoside phosphorylase: deoD.
- AMP <=> Adenine. AMP + Diphosphate <=> Adenine + 5-Phospho-alpha-D-ribose 1-diphosphate (R00190, EC 2.4.2.7). Catalysed by adenine phosphoribosyltransferase: EG342_06235.
- dATP <=> dADP. dATP + Pyruvate <=> dADP + Phosphoenolpyruvate (R01138, EC 2.7.1.40). Catalysed by pyruvate kinase: pyk.
- dADP <=> dAMP. ATP + dAMP <=> ADP + dADP (R01547, EC 2.7.4.3). Catalysed by adenylate kinase: EG342_12560.
- dAMP <=> Deoxyadenosine. dAMP + H2O <=> Deoxyadenosine + Orthophosphate (R02088, EC 3.1.3.5). Catalysed by 5'-nucleotidase: EG342_01430, EG342_10625; 5'/3'-nucleotidase: surE.
- Deoxyadenosine <=> Deoxyinosine. Deoxyadenosine + H2O <=> Deoxyinosine + Ammonia (R02556, EC 3.5.4.4). Catalysed by adenosine deaminase CECR1: EG342_22070.
- Deoxyadenosine <=> Adenine. Deoxyadenosine + Orthophosphate <=> Adenine + 2-Deoxy-D-ribose 1-phosphate (R02557, EC 2.4.2.1). Catalysed by purine-nucleoside phosphorylase: EG342_02110; purine-nucleoside phosphorylase: deoD.
- dAMP <=> Deoxyadenosine. ATP + Deoxyadenosine <=> ADP + dAMP (R02089, EC 2.7.1.76). Catalysed by deoxyadenosine/deoxycytidine kinase: EG342_21400.
- L-Methionine <=> Methanethiol. L-Methionine + H2O <=> Methanethiol + Ammonia + 2-Oxobutanoate (R00654, EC 4.4.1.11). Catalysed by methionine-gamma-lyase: EG342_13585.
- L-Methionine <=> L-Methionine S-oxide. L-Methionine + Thioredoxin disulfide + H2O <=> L-Methionine S-oxide + Thioredoxin (R02025, EC 1.8.4.14). Catalysed by L-methionine (R)-S-oxide reductase: EG342_13080.
- Cob(I)yrinate a,c diamide <=> Adenosyl cobyrinate a,c diamide. Cob(I)yrinate a,c diamide + ATP <=> Adenosyl cobyrinate a,c diamide + Triphosphate (R05220, EC 2.5.1.17). Catalysed by cob(I)alamin adenosyltransferase: EG342_25065.
- 1-(5'-Phosphoribosyl)-5-amino-4-imidazolecarboxamide <=> 5-Amino-4-imidazolecarboxyamide. 1-(5'-Phosphoribosyl)-5-amino-4-imidazolecarboxamide + Diphosphate <=> 5-Amino-4-imidazolecarboxyamide + 5-Phospho-alpha-D-ribose 1-diphosphate (R04378, EC 2.4.2.7). Catalysed by adenine phosphoribosyltransferase: EG342_06235.
- Hypoxanthine <=> Deoxyinosine. Deoxyinosine + Orthophosphate <=> Hypoxanthine + 2-Deoxy-D-ribose 1-phosphate (R02748, EC 2.4.2.1). Catalysed by purine-nucleoside phosphorylase: EG342_02110; purine-nucleoside phosphorylase: deoD.
- IMP <=> Hypoxanthine. IMP + Diphosphate <=> Hypoxanthine + 5-Phospho-alpha-D-ribose 1-diphosphate (R01132, EC 2.4.2.8). Catalysed by hypoxanthine phosphoribosyltransferase: EG342_12565.
- IMP <=> GMP. IMP + Ammonia + NADP+ <=> GMP + NADPH + H+ (R01134, EC 1.7.1.7). Catalysed by GMP reductase: EG342_05450.
- Dimethylallyl diphosphate <=> tRNA containing 6-isopentenyladenosine. Dimethylallyl diphosphate + tRNA adenine <=> Diphosphate + tRNA containing 6-isopentenyladenosine (R01122, EC 2.5.1.75). Catalysed by tRNA dimethylallyltransferase: miaA (EG342_01245).
- 3-Methyl-2-oxobutanoic acid <=> [Dihydrolipoyllysine-residue (2-methylpropanoyl)transferase] S-(2-methylpropanoyl)dihydrolipoyllysine. 3-Methyl-2-oxobutanoic acid + Enzyme N6-(lipoyl)lysine <=> [Dihydrolipoyllysine-residue (2-methylpropanoyl)transferase] S-(2-methylpropanoyl)dihydrolipoyllysine + CO2 (R01701, EC 1.2.4.4). Catalysed by 2-oxoisovalerate dehydrogenase E1 component: EG342_13600.
- 2-Oxobutanoate <=> 2-(alpha-Hydroxypropyl)thiamine diphosphate. 2-Oxobutanoate + Thiamin diphosphate <=> 2-(alpha-Hydroxypropyl)thiamine diphosphate + CO2 (R10996, EC 1.2.4.4). Catalysed by 2-oxoisovalerate dehydrogenase E1 component: EG342_13600.
- 2-(alpha-Hydroxypropyl)thiamine diphosphate <=> Enzyme N6-(S-propyldihydrolipoyl)lysine. 2-(alpha-Hydroxypropyl)thiamine diphosphate + Enzyme N6-(lipoyl)lysine <=> Enzyme N6-(S-propyldihydrolipoyl)lysine + Thiamin diphosphate (R10997, EC 1.2.4.4). Catalysed by 2-oxoisovalerate dehydrogenase E1 component: EG342_13600.
- (S)-3-Methyl-2-oxopentanoic acid <=> [Dihydrolipoyllysine-residue (2-methylpropanoyl)transferase] S-(2-methylbutanoyl)dihydrolipoyllysine. (S)-3-Methyl-2-oxopentanoic acid + Enzyme N6-(lipoyl)lysine <=> [Dihydrolipoyllysine-residue (2-methylpropanoyl)transferase] S-(2-methylbutanoyl)dihydrolipoyllysine + CO2 (R04225, EC 1.2.4.4). Catalysed by 2-oxoisovalerate dehydrogenase E1 component: EG342_13600.
- D-Fructose 1-phosphate <=> Glycerone phosphate. D-Fructose 1-phosphate <=> Glycerone phosphate + D-Glyceraldehyde (R02568, EC 4.1.2.13). Catalysed by fructose-bisphosphate aldolase, class II: fbaA, EG342_09320; fructose-bisphosphate aldolase, class I: EG342_04505.
- alpha-D-Glucose <=> beta-D-Glucose (R01602, EC 5.1.3.3). Catalysed by aldose 1-epimerase: EG342_03345.
- beta-D-Glucose <=> beta-D-Glucose 6-phosphate. ATP + beta-D-Glucose <=> ADP + beta-D-Glucose 6-phosphate (R01600, EC 2.7.1.2). Catalysed by glucokinase: EG342_13230; glucokinase: EG342_04855, EG342_06620.
- alpha-D-Glucose <=> Dextrin. Dextrin + H2O <=> D-Glucose + Dextrin (R01791, EC 3.2.1.3). Catalysed by glucan 1,4-alpha-glucosidase: EG342_06605, EG342_14540.
- CTP <=> CMP. CTP + H2O <=> CMP + Diphosphate (R00515, EC 3.6.1.-). Catalysed by nucleoside triphosphate pyrophosphatase: maf (EG342_05350).
- CMP <=> Cytidine. CMP + H2O <=> Cytidine + Orthophosphate (R00511, EC 3.1.3.5). Catalysed by 5'-nucleotidase: EG342_01430, EG342_10625; 5'/3'-nucleotidase: surE.
- Cytidine <=> Uridine. Cytidine + H2O <=> Uridine + Ammonia (R01878, EC 3.5.4.5). Catalysed by cytidine deaminase: EG342_02175, EG342_24480.
- CMP <=> Cytidine. ATP + Cytidine <=> ADP + CMP (R00513, EC 2.7.1.48). Catalysed by uridine kinase: EG342_19040.
- CMP <=> Cytidine. UTP + Cytidine <=> UDP + CMP (R00516). Catalysed by uridine kinase: EG342_19040.
- CMP <=> Cytidine. GTP + Cytidine <=> GDP + CMP (R00517, EC 2.7.1.48). Catalysed by uridine kinase: EG342_19040.
- CMP <=> Cytidine. dATP + Cytidine <=> dADP + CMP (R01548). Catalysed by uridine kinase: EG342_19040.
- CMP <=> Cytidine. dGTP + Cytidine <=> dGDP + CMP (R02091). Catalysed by uridine kinase: EG342_19040.
- CMP <=> Cytidine. dCTP + Cytidine <=> dCDP + CMP (R02371). Catalysed by uridine kinase: EG342_19040.
- CMP <=> Cytidine. dUTP + Cytidine <=> dUDP + CMP (R02372). Catalysed by uridine kinase: EG342_19040.
- CDP <=> CMP. ATP + CMP <=> ADP + CDP (R00512, EC 2.7.4.25). Catalysed by CMP/dCMP kinase: EG342_16970.
- dUMP <=> dCMP. dCMP + H2O <=> dUMP + Ammonia (R01663, EC 3.5.4.12). Catalysed by dCMP deaminase: EG342_03755.
- L-Serine <=> Dehydroalanine. L-Serine <=> Dehydroalanine + H2O (R00590, EC 4.3.1.17). Catalysed by L-serine dehydratase: EG342_13255.
- L-Serine <=> L-Cysteine. L-Serine + Hydrogen sulfide <=> L-Cysteine + H2O (R00891, EC 4.2.1.22). Catalysed by cystathionine beta-synthase: EG342_18655, EG342_24215.
- L-Serine <=> 5,10-Methylenetetrahydromethanopterin. L-Serine + 5,6,7,8-Tetrahydromethanopterin <=> 5,10-Methylenetetrahydromethanopterin + Glycine + H2O (R09099, EC 2.1.2.1). Catalysed by glycine hydroxymethyltransferase: EG342_00090.
- N-Acetyl-D-glucosamine <=> N-Acetyl-alpha-D-glucosamine 1-phosphate. N-Acetyl-D-glucosamine + ATP <=> N-Acetyl-alpha-D-glucosamine 1-phosphate + ADP (R08968, EC 2.7.1.162, 2.7.1.-). Catalysed by N-acetylmuramate 1-kinase: EG342_06925.
- Chitobiose <=> N-Acetyl-D-glucosamine. Chitobiose + H2O <=> 2 N-Acetyl-D-glucosamine (R00022, EC 3.2.1.52). Catalysed by beta-N-acetylhexosaminidase: EG342_08550; hexosaminidase: EG342_13870.
- Uroporphyrinogen I <=> Coproporphyrinogen I. Uroporphyrinogen I <=> Coproporphyrinogen I + 4 CO2 (R04972, EC 4.1.1.37). Catalysed by uroporphyrinogen decarboxylase: hemE.
- Protoporphyrin <=> Magnesium protoporphyrin. ATP + Protoporphyrin + Magnesium cation + H2O <=> ADP + Orthophosphate + Magnesium protoporphyrin + 2 H+ (R03877, EC 6.6.1.1). Catalysed by magnesium chelatase subunit I: EG342_15235.
- Hydroxyproline <=> L-1-Pyrroline-3-hydroxy-5-carboxylate. Hydroxyproline + NAD+ <=> L-1-Pyrroline-3-hydroxy-5-carboxylate + NADH + H+ (R03291, EC 1.5.1.2). Catalysed by pyrroline-5-carboxylate reductase: EG342_01040.
- Hydroxyproline <=> L-1-Pyrroline-3-hydroxy-5-carboxylate. Hydroxyproline + NADP+ <=> L-1-Pyrroline-3-hydroxy-5-carboxylate + NADPH + H+ (R03293, EC 1.5.1.2). Catalysed by pyrroline-5-carboxylate reductase: EG342_01040.
- alpha-D-Ribose 1-phosphate <=> D-Ribose 5-phosphate (R01057, EC 5.4.2.2). Catalysed by phosphoglucomutase: EG342_18765.
- UMP <=> UTP. UTP + H2O <=> UMP + Diphosphate (R00662, EC 3.6.1.-). Catalysed by nucleoside triphosphate pyrophosphatase: maf.
- UMP <=> Uridine. UMP + H2O <=> Uridine + Orthophosphate (R00963, EC 3.1.3.5). Catalysed by 5'-nucleotidase: EG342_01430, EG342_10625; 5'/3'-nucleotidase: surE.
- UMP <=> Uracil. UMP + Diphosphate <=> Uracil + 5-Phospho-alpha-D-ribose 1-diphosphate (R00966, EC 2.4.2.9). Catalysed by uracil phosphoribosyltransferase: EG342_00840.
- UMP <=> Uridine. UTP + Uridine <=> UDP + UMP (R00967). Catalysed by uridine kinase: EG342_19040.
- UMP <=> Uridine. GTP + Uridine <=> GDP + UMP (R00968, EC 2.7.1.48). Catalysed by uridine kinase: EG342_19040.
- UMP <=> Uridine. ITP + Uridine <=> IDP + UMP (R00970). Catalysed by uridine kinase: EG342_19040.
- UMP <=> Uridine. dGTP + Uridine <=> dGDP + UMP (R01880). Catalysed by uridine kinase: EG342_19040.
- UMP <=> Uridine. dTTP + Uridine <=> dTDP + UMP (R02097). Catalysed by uridine kinase: EG342_19040.
- UMP <=> Uridine. dCTP + Uridine <=> dCDP + UMP (R02327). Catalysed by uridine kinase: EG342_19040.
- UMP <=> Uridine. dUTP + Uridine <=> dUDP + UMP (R02332). Catalysed by uridine kinase: EG342_19040.
- Thiamin diphosphate <=> Thiamin monophosphate. Thiamin diphosphate + H2O <=> Thiamin monophosphate + Orthophosphate (R00615, EC 3.6.1.-). Catalysed by ribosome biogenesis GTPase / thiamine phosphate phosphatase: rsgA.
- Thiamin diphosphate <=> Thiamin triphosphate. Thiamin diphosphate + ADP <=> Thiamin triphosphate + AMP (R11319, EC 2.7.4.3). Catalysed by adenylate kinase: EG342_12560.
- 1-Phosphatidyl-D-myo-inositol <=> Inositol 1-phosphate. 1-Phosphatidyl-D-myo-inositol + H2O <=> Inositol 1-phosphate + 1,2-Diacyl-sn-glycerol (R03332, EC 3.1.4.3, 4.6.1.13). Catalysed by phospholipase C: EG342_03255; 1-phosphatidylinositol phosphodiesterase: EG342_03215.
- Inositol 1-phosphate <=> myo-Inositol. Inositol 1-phosphate + H2O <=> myo-Inositol + Orthophosphate (R01185, EC 3.1.3.25). Catalysed by myo-inositol-1(or 4)-monophosphatase: EG342_11030.
- myo-Inositol <=> 2,4,6/3,5-Pentahydroxycyclohexanone. myo-Inositol + NAD+ <=> 2,4,6/3,5-Pentahydroxycyclohexanone + NADH + H+ (R01183, EC 1.1.1.18). Catalysed by myo-inositol 2-dehydrogenase / D-chiro-inositol 1-dehydrogenase: iolG (EG342_09285), EG342_09310.
- 2,4,6/3,5-Pentahydroxycyclohexanone <=> 3D-3,5/4-Trihydroxycyclohexane-1,2-dione. 2,4,6/3,5-Pentahydroxycyclohexanone <=> 3D-3,5/4-Trihydroxycyclohexane-1,2-dione + H2O (R02782, EC 4.2.1.44). Catalysed by inosose dehydratase: iolE (EG342_09315).
- 3D-3,5/4-Trihydroxycyclohexane-1,2-dione <=> 5-Deoxy-D-glucuronate. 3D-3,5/4-Trihydroxycyclohexane-1,2-dione + H2O <=> 5-Deoxy-D-glucuronate (R08603, EC 3.7.1.22). Catalysed by 3D-(3,5/4)-trihydroxycyclohexane-1,2-dione acylhydrolase (decyclizing): iolD (EG342_09295).
- 5-Deoxy-D-glucuronate <=> 2-Deoxy-5-keto-D-gluconic acid (R08503, EC 5.3.1.30). Catalysed by 5-deoxy-glucuronate isomerase: iolB (EG342_09305).
- Menaquinone <=> Menaquinol. Menaquinone + H+ + NADH <=> Menaquinol + NAD+ (R02964, EC 1.6.5.2). Catalysed by NAD(P)H dehydrogenase (quinone): EG342_00455, EG342_23230; NAD(P)H dehydrogenase (quinone): EG342_17650.
- 2-Polyprenyl-6-methoxy-1,4-benzoquinone <=> 2-Polyprenyl-3-methyl-6-methoxy-1,4-benzoquinone. 2-Polyprenyl-6-methoxy-1,4-benzoquinone + S-Adenosyl-L-methionine <=> 2-Polyprenyl-3-methyl-6-methoxy-1,4-benzoquinone + S-Adenosyl-L-homocysteine (R08774). Catalysed by demethylmenaquinone methyltransferase / 2-methoxy-6-polyprenyl-1,4-benzoquinol methylase: ubiE.
- Links Ubiquinol and Ubiquinone. 2 Ubiquinol + Oxygen + 4 H+ <=> 2 Ubiquinone + 2 H2O + 4 H+ (R11325, EC 7.1.1.7). Catalysed by cytochrome bd ubiquinol oxidase subunit I: EG342_14205, EG342_19980; cytochrome bd ubiquinol oxidase subunit II: EG342_14200, EG342_19985.
- meso-2,6-Diaminoheptanedioate <=> UDP-N-acetylmuramoyl-L-alanyl-gamma-D-glutamyl-meso-2,6-diaminopimelate. ATP + UDP-N-acetylmuramoyl-L-alanyl-D-glutamate + meso-2,6-Diaminoheptanedioate <=> ADP + Orthophosphate + UDP-N-acetylmuramoyl-L-alanyl-gamma-D-glutamyl-meso-2,6-diaminopimelate (R02788, EC 6.3.2.13). Catalysed by UDP-N-acetylmuramoyl-L-alanyl-D-glutamate--2,6-diaminopimelate ligase: EG342_04925.
- UDP-N-acetylmuramoyl-L-alanyl-gamma-D-glutamyl-meso-2,6-diaminopimelate <=> UDP-N-acetylmuramoyl-L-alanyl-D-glutamyl-6-carboxy-L-lysyl-D-alanyl-D-alanine. ATP + UDP-N-acetylmuramoyl-L-alanyl-gamma-D-glutamyl-meso-2,6-diaminopimelate + D-Alanyl-D-alanine <=> ADP + Orthophosphate + UDP-N-acetylmuramoyl-L-alanyl-D-glutamyl-6-carboxy-L-lysyl-D-alanyl-D-alanine (R04617, EC 6.3.2.10). Catalysed by Alr-MurF fusion protein: EG342_05420; UDP-N-acetylmuramoyl-tripeptide--D-alanyl-D-alanine ligase: murF (EG342_23515).
- UDP-N-acetylmuramoyl-L-alanyl-D-glutamyl-6-carboxy-L-lysyl-D-alanyl-D-alanine <=> Undecaprenyl-diphospho-N-acetylmuramoyl-L-alanyl-D-glutamyl-meso-2,6-diaminopimeloyl-D-alanyl-D-alanine. UDP-N-acetylmuramoyl-L-alanyl-D-glutamyl-6-carboxy-L-lysyl-D-alanyl-D-alanine + di-trans,poly-cis-Undecaprenyl phosphate <=> UMP + Undecaprenyl-diphospho-N-acetylmuramoyl-L-alanyl-D-glutamyl-meso-2,6-diaminopimeloyl-D-alanyl-D-alanine (R05630, EC 2.7.8.13). Catalysed by phospho-N-acetylmuramoyl-pentapeptide-transferase: EG342_04930.
- Undecaprenyl-diphospho-N-acetylmuramoyl-L-alanyl-D-glutamyl-meso-2,6-diaminopimeloyl-D-alanyl-D-alanine <=> Undecaprenyl-diphospho-N-acetylmuramoyl-(N-acetylglucosamine)-L-alanyl-D-glutamyl-meso-2,6-diaminopimeloyl-D-alanyl-D-alanine. Undecaprenyl-diphospho-N-acetylmuramoyl-L-alanyl-D-glutamyl-meso-2,6-diaminopimeloyl-D-alanyl-D-alanine + UDP-N-acetyl-alpha-D-glucosamine <=> Undecaprenyl-diphospho-N-acetylmuramoyl-(N-acetylglucosamine)-L-alanyl-D-glutamyl-meso-2,6-diaminopimeloyl-D-alanyl-D-alanine + UDP (R05032, EC 2.4.1.227). Catalysed by UDP-N-acetylglucosamine--N-acetylmuramyl-(pentapeptide) pyrophosphoryl-undecaprenol N-acetylglucosamine transferase: murG (EG342_04945).
- alpha,alpha-Trehalose <=> D-Glucose. alpha,alpha-Trehalose + H2O <=> 2 D-Glucose (R00010, EC 3.2.1.28). Catalysed by alpha,alpha-trehalase: EG342_01205.
- Cellobiose <=> D-Glucose. Cellobiose + H2O <=> 2 D-Glucose (R00306, EC 3.2.1.21). Catalysed by beta-glucosidase: bglX, EG342_22505.
- Cellodextrin <=> Cellobiose. Cellodextrin + (n-2) H2O <=> (n-2) D-Glucose + Cellobiose (R02887, EC 3.2.1.21). Catalysed by beta-glucosidase: bglX, EG342_22505.
- beta-D-Glucoside <=> D-Glucose. beta-D-Glucoside + H2O <=> D-Glucose + ROH (R03527, EC 3.2.1.21). Catalysed by beta-glucosidase: bglX, EG342_22505.
- D-Glucuronolactone <=> D-Glucarate. D-Glucuronolactone + NAD+ + 2 H2O <=> D-Glucarate + NADH + H+ (R02957, EC 1.2.1.3). Catalysed by aldehyde dehydrogenase (NAD+): EG342_02515, EG342_18010, EG342_19205, EG342_23430.
- O-Succinyl-L-homoserine <=> L-Homocysteine. O-Succinyl-L-homoserine + Hydrogen sulfide <=> L-Homocysteine + Succinate (R01288, EC 2.5.1.-). Catalysed by O-succinylhomoserine sulfhydrylase: EG342_08285.
- Indole-3-acetaldehyde <=> Indole-3-acetate. Indole-3-acetaldehyde + NAD+ + H2O <=> Indole-3-acetate + NADH + H+ (R02678, EC 1.2.1.3). Catalysed by aldehyde dehydrogenase (NAD+): EG342_02515, EG342_18010, EG342_19205, EG342_23430.
- Phenylacetyl-CoA <=> Phenylacetic acid. Phenylacetyl-CoA + H2O <=> Phenylacetic acid + CoA (R09840, EC 3.1.2.-). Catalysed by acyl-CoA thioesterase: EG342_08760.
- 3-Hydroxyanthranilate <=> Cinnavalininate. 2 3-Hydroxyanthranilate + 4 Oxygen <=> Cinnavalininate + 2 Superoxide + 2 Hydrogen peroxide + 2 H+ (R02670, EC 1.11.1.21, 1.11.1.6). Catalysed by catalase: EG342_03745, EG342_17635; catalase-peroxidase: katG.
- Nicotinate D-ribonucleotide <=> Nicotinate. Nicotinate D-ribonucleotide + Diphosphate + ADP + Orthophosphate <=> Nicotinate + 5-Phospho-alpha-D-ribose 1-diphosphate + ATP + H2O + H+ (R01724, EC 6.3.4.21). Catalysed by nicotinate phosphoribosyltransferase: pncB (EG342_07790).
- Nicotinate <=> Nicotinamide. Nicotinamide + H2O <=> Nicotinate + Ammonia (R01268, EC 3.5.1.19). Catalysed by nicotinamidase/pyrazinamidase: EG342_17585.
- Nicotinate D-ribonucleotide <=> Nicotinate D-ribonucleoside. Nicotinate D-ribonucleotide + H2O <=> Nicotinate D-ribonucleoside + Orthophosphate (R03346, EC 3.1.3.5). Catalysed by 5'-nucleotidase: EG342_01430, EG342_10625; 5'/3'-nucleotidase: surE.
- Nicotinate D-ribonucleoside <=> Nicotinate. Nicotinate D-ribonucleoside + Orthophosphate <=> Nicotinate + alpha-D-Ribose 1-phosphate + H+ (R02295, EC 2.4.2.1). Catalysed by purine-nucleoside phosphorylase: EG342_02110; purine-nucleoside phosphorylase: deoD.
- NAD+ <=> NADP+. ATP + NAD+ <=> ADP + NADP+ (R00104, EC 2.7.1.23). Catalysed by NAD+ kinase: EG342_05825.
- NAD+ <=> Nicotinamide. NAD+ + Histone N6-acetyl-L-lysine + H2O <=> Nicotinamide + Histone-L-lysine + O-Acetyl-ADP-ribose + H+ (R10633, EC 2.3.1.286). Catalysed by NAD-dependent protein deacetylase/lipoamidase: EG342_05245.
- NAD+ <=> Nicotinamide. NAD+ + Protein N6-acetyl-L-lysine + H2O <=> Nicotinamide + Protein lysine + O-Acetyl-ADP-ribose + H+ (R10634, EC 2.3.1.286). Catalysed by NAD-dependent protein deacetylase/lipoamidase: EG342_05245.
- dGDP <=> dGTP. dGTP + Pyruvate <=> dGDP + Phosphoenolpyruvate (R01858, EC 2.7.1.40). Catalysed by pyruvate kinase: pyk.
- dGDP <=> dGMP. ATP + dGMP <=> ADP + dGDP (R02090, EC 2.7.4.8). Catalysed by guanylate kinase: EG342_01255.
- dCDP <=> dCMP. ATP + dCMP <=> ADP + dCDP (R01665, EC 2.7.4.25). Catalysed by CMP/dCMP kinase: EG342_16970.
- Links Enzyme N6-(lipoyl)lysine + 4-Methyl-2-oxopentanoate and [Dihydrolipoyllysine-residue (2-methylpropanoyl)transferase] S-(3-methylbutanoyl)dihydrolipoyllysine. 4-Methyl-2-oxopentanoate + Enzyme N6-(lipoyl)lysine <=> [Dihydrolipoyllysine-residue (2-methylpropanoyl)transferase] S-(3-methylbutanoyl)dihydrolipoyllysine + CO2 (R01702, EC 1.2.4.4). Catalysed by 2-oxoisovalerate dehydrogenase E1 component: EG342_13600.
- L-Alanine <=> Pyruvate. L-Alanine + NAD+ + H2O <=> Pyruvate + Ammonia + NADH + H+ (R00396, EC 1.4.1.1). Catalysed by alanine dehydrogenase: EG342_13315.
- L-Alanine <=> D-Alanine (R00401, EC 5.1.1.1). Catalysed by Alr-MurF fusion protein: EG342_05420.
- Indole <=> L-Tryptophan. L-Serine + Indole <=> L-Tryptophan + H2O (R00674, EC 4.2.1.20). Catalysed by tryptophan synthase alpha chain: EG342_14125; tryptophan synthase beta chain: trpB.
- Pyridoxal phosphate <=> Pyridoxamine phosphate. Pyridoxamine phosphate + H2O + Oxygen <=> Pyridoxal phosphate + Ammonia + Hydrogen peroxide (R00277, EC 1.4.3.5). Catalysed by pyridoxamine 5'-phosphate oxidase: pdxH.
- D-Gluconic acid <=> D-Glucono-1,5-lactone. D-Glucono-1,5-lactone + H2O <=> D-Gluconic acid (R01519, EC 3.1.1.17). Catalysed by gluconolactonase: EG342_13780.
- D-Glucono-1,5-lactone <=> beta-D-Glucose. beta-D-Glucose + NAD+ <=> D-Glucono-1,5-lactone + NADH + H+ (R01520, EC 1.1.1.47). Catalysed by glucose 1-dehydrogenase: EG342_10605.
- D-Glucono-1,5-lactone <=> beta-D-Glucose. beta-D-Glucose + NADP+ <=> D-Glucono-1,5-lactone + NADPH + H+ (R01521, EC 1.1.1.47). Catalysed by glucose 1-dehydrogenase: EG342_10605.
- O-Phospho-L-serine <=> L-Cysteine. O-Phospho-L-serine + Hydrogen sulfide <=> L-Cysteine + Orthophosphate (R07274, EC 2.5.1.47). Catalysed by cysteine synthase: cysK.
- Thymidine <=> dTMP. ATP + Thymidine <=> ADP + dTMP (R01567, EC 2.7.1.21). Catalysed by thymidine kinase: EG342_05425.
- dTTP <=> dTMP. dTTP + H2O <=> dTMP + Diphosphate (R11323, EC 3.6.1.-). Catalysed by nucleoside triphosphate pyrophosphatase: maf.
- Thymidine <=> dTMP. dTMP + H2O <=> Thymidine + Orthophosphate (R01569, EC 3.1.3.5). Catalysed by 5'-nucleotidase: EG342_01430, EG342_10625; 5'/3'-nucleotidase: surE.
